Pyruvate metabolism in Yarrowia lipolytica
Subsystem of Genome-scale model of Yarrowia lipolytica W29 (yhong075-sketch/iyali26_gem), a genome-scale metabolic model of Yarrowia lipolytica. It holds 14 reactions and 20 genes.

1. acetyl-CoA C-acetyltransferase, EC 2.3.1.9
   2 acetyl-CoA <=> CoA + acetoacetyl-CoA  (cytoplasm)
   Genes: YALI1_B11532g
   Rhea 21036, 21037; KEGG R00238; MetaNetX MNXR190494

2. acetyl-CoA C-acetyltransferase, EC 2.3.1.9
   2 acetyl-CoA <=> CoA + acetoacetyl-CoA  (mitochondria)
   Genes: COBRAProtein84
   Rhea 21036, 21037; KEGG R00238; MetaNetX MNXR190494

3. acetyl-CoA hydrolase, EC 3.1.2.1
   H2O + acetyl-CoA => CoA + acetate  (mitochondria)
   Genes: COBRAProtein87
   Rhea 20289, 20290; KEGG R00227; MetaNetX MNXR190549

4. hydroxyacylglutathione hydrolase, EC 3.1.2.6
   H2O + (R)-S-lactoylglutathione => (R)-lactate + glutathione  (mitochondria)
   Genes: YALI1_D08946g
   Rhea 25245, 25246; KEGG R01736; MetaNetX MNXR100353

5. (R)-lactate:ferricytochrome-c 2-oxidoreductase, EC 1.1.2.4
   2 ferricytochrome c + (R)-lactate => 2 ferrocytochrome c + pyruvate + 2 H+_p+1  (mitochondria)
   Genes: YALI1_E03870g and COBRAProtein2
   KEGG R00197; MetaNetX MNXR151784

6. malic enzyme (NADP), EC 1.1.1.42, 1.1.1.38, 1.1.1.39, 1.1.1.40
   NAD + (S)-malate => pyruvate + NADH + CO2  (mitochondria)
   Genes: COBRAProtein484
   Rhea 18253, 18254; KEGG R00216; MetaNetX MNXR101443

7. (S)-Lactate:ferricytochrome-c 2-oxidoreductase, EC 1.1.2.3
   2 ferricytochrome c + (S)-lactate => 2 ferrocytochrome c + pyruvate + 2 H+_p+1  (mitochondria)
   Genes: YALI1_E25400g
   KEGG R00196; MetaNetX MNXR151781

8. (R)-lactate:ferricytochrome-c 2-oxidoreductase, EC 1.1.2.4
   (R)-lactate [cytoplasm] + 2 ferricytochrome c [mitochondria] => 2 ferrocytochrome c [mitochondria] + pyruvate [cytoplasm] + 2 H+_p+1 [cytoplasm]
   Genes: (COBRAProtein2 and YALI1_E03870g) or YALI1_C08548g
   KEGG R00197; MetaNetX MNXR151784

9. L-lactaldehyde:NADP+ 1-oxidoreductase, EC 1.2.1.49, 1.1.1.21, 1.1.1.283
   H+_p+1 + NADPH + methylglyoxal => NADP(+)_C21H28N7O17P3 + (S)-lactaldehyde  (cytoplasm)
   Genes: YALI1_D09870g or YALI1_D09034g or YALI1_D15398g or YALI1_F12666g or YALI1_F32287g or YALI1_C28263g or YALI1_D11256g or YALI1_D14453g or YALI1_F12649g
   Rhea 21748, 21749; KEGG R02260; MetaNetX MNXR145409

10. lactaldehyde dehydrogenase, EC 1.2.1.22, 1.2.1.21, 1.2.1.3, 1.2.1.-
   H2O + NAD + (S)-lactaldehyde => (S)-lactate + NADH  (cytoplasm)
   Rhea 14277, 14278; KEGG R01446; MetaNetX MNXR101018

11. (S)-lactate:ferricytochrome-c 2-oxidoreductase, EC 1.1.2.3, 1.1.2.4
   2 ferricytochrome c [mitochondria] + (S)-lactate [cytoplasm] => 2 ferrocytochrome c [mitochondria] + pyruvate [cytoplasm] + 2 H+_p+1 [cytoplasm]
   Genes: YALI1_E03870g and COBRAProtein2
   KEGG R00196; MetaNetX MNXR151781

12. pyruvate decarboxylase, EC 4.1.1.1
   pyruvate => CO2 + acetaldehyde  (cytoplasm)
   Genes: YALI1_D12832g
   KEGG R00755; MetaNetX MNXR102421

13. hydroxyacylglutathione hydrolase, EC 3.1.2.6
   H2O + (R)-S-lactoylglutathione => (R)-lactate + glutathione  (cytoplasm)
   Genes: YALI1_D08946g
   Rhea 25245, 25246; KEGG R01736; MetaNetX MNXR100353

14. lactoylglutathione lyase, EC 4.4.1.5
   methylglyoxal + glutathione => (R)-S-lactoylglutathione  (cytoplasm)
   Genes: COBRAProtein473
   Rhea 19069, 19070; KEGG R02530; MetaNetX MNXR100355